Reactions with no subsystem in an organism or community that the file does not name (part 4 of 5)
Subsystem of iAL1006_all (Fxe/biomodels), a genome-scale metabolic model of an organism or community that the file does not name. It holds 1165 reactions and 917 genes.

- D-ribose 1-phosphate ⇌ D-ribose 5-phosphate in the cytosol. phosphoglucomutase, encoded by Pc18g01390 or Pc20g04410.
- D-ribose 5-phosphate + uracil ⇌ H2O + pseudouridine 5'-phosphate in the cytosol. uracil hydro-lyase (adding D-ribose 5-phosphate;pseudouridine-5'-phosphate-forming), encoded by Pc21g07460 or Pc13g14530.
- D-ribulose 5-phosphate → 2-hydroxy-3-oxobutyl phosphate + formate in the cytosol. D-ribulose 5-phosphate formate-lyase (L-3,4-dihydroxybutan-2-one-4-phosphate-forming), encoded by Pc22g02310.
- 5-amino-6-(D-ribitylamino)uracil + 2-hydroxy-3-oxobutyl phosphate → 6,7-dimethyl-8-(1-D-ribityl)lumazine + 2 H2O + phosphate in the cytosol. 6,7-dimethyl-8-ribityllumazine synthase, encoded by Pc14g01130.
- 2 6,7-dimethyl-8-(1-D-ribityl)lumazine → 5-amino-6-(D-ribitylamino)uracil + riboflavin in the cytosol. 6,7-dimethyl-8-(1-D-ribityl)lumazine:6,7-dimethyl-8-(1-D-ribityl)lumazine 2,3-butanediyltransferase, encoded by Pc14g01130.
- ATP + riboflavin → ADP + FMN in the cytosol. ATP:riboflavin 5'-phosphotransferase, encoded by Pc22g08590.
- FMN + H2O → phosphate + riboflavin in the cytosol. riboflavin-5-phosphate phosphohydrolase (acid optimum), encoded by Pc22g10070.
- ATP + FMN → FAD + diphosphate in the cytosol. ATP:FMN adenylyltransferase, encoded by Pc21g20930.
- H2O + pyridoxal 5'-phosphate → pyridoxal + phosphate in the cytosol. pyridoxal-5'-phosphate phosphohydrolase, no gene assigned.
- ATP + pyridoxal → ADP + pyridoxal 5'-phosphate in the cytosol. ATP:pyridoxal 5'-phosphotransferase, encoded by Pc22g25550.
- H2O2 + pyridoxal ⇌ O2 + pyridoxine in the cytosol. pyridoxine:oxygen oxidoreductase (deaminating), encoded by Pc21g10250 or Pc20g03080.
- ATP + pyridoxine → ADP + pyridoxine 5'-phosphate in the cytosol. ATP:pyridoxine 5'-phosphotransferase, encoded by Pc22g25550.
- O2 + pyridoxine 5'-phosphate → H2O2 + pyridoxal 5'-phosphate in the cytosol. pyridoxine 5-phosphate:oxygen oxidoreductase, encoded by Pc21g10250 or Pc20g03080.
- H2O2 + NH3 + pyridoxal ⇌ H2O + O2 + pyridoxamine in the cytosol. pyridoxamine:oxygen oxidoreductase (deaminating), encoded by Pc21g10250 or Pc20g03080.
- ATP + pyridoxamine → ADP + pyridoxamine 5'-phosphate in the cytosol. ATP:pyridoxal 5'-phosphotransferase, encoded by Pc22g25550.
- H2O + O2 + pyridoxamine 5'-phosphate → H2O2 + NH3 + pyridoxal 5'-phosphate in the cytosol. pyridoxamine-5'-phosphate:oxygen oxidoreductase (deaminating), encoded by Pc21g10250 or Pc20g03080.
- L-glutamine + H2O → L-glutamate + NH3 in the cytosol. L-glutamine amidohydrolase, encoded by Pc18g00850.
- 2 ATP + CO2 + L-glutamine + 2 H2O → 2 ADP + carbamoyl phosphate + L-glutamate + phosphate in the cytosol. hydrogen-carbonate:L-glutamine amido-ligase (ADP-forming, carbamate-phosphorylating), encoded by Pc21g21940.
- L-glutamine + H2O + 5-phospho-alpha-D-ribose 1-diphosphate → L-glutamate + diphosphate + 5-phospho-D-ribosylamine in the cytosol. 5-phosphoribosylamine:diphosphate phospho-alpha-D-ribosyltransferase (glutamate-amidating), encoded by Pc20g13330.
- L-glutamine + 5-[(5-phospho-1-deoxy-D-ribulos-1-ylamino)methylideneamino]-1-(5-phospho-D-ribosyl)imidazole-4-carboxamide → 5-amino-1-(5-phospho-D-ribosyl)imidazole-4-carboxamide + D-erythro-1-(imidazol-4-yl)glycerol 3-phosphate + L-glutamate in the cytosol. glutamine amidotransferase cyclase, encoded by Pc21g11360.
- D-erythro-1-(imidazol-4-yl)glycerol 3-phosphate → H2O + 3-(imidazol-4-yl)-2-oxopropyl phosphate in the cytosol. D-erythro-1-(Imidazol-4-yl)glycerol 3-phosphate hydro-lyase, encoded by Pc20g11690.
- ATP + deamido-NAD(+) + L-glutamine + H2O → AMP + L-glutamate + NAD(+) + diphosphate in the cytosol. deamido-NAD+:L-glutamine amido-ligase (AMP-forming), encoded by Pc21g16060.
- palmitoyl-CoA + L-serine → 3-dehydrosphinganine (C18) + CO2 + CoA in the cytosol. palmitoyl-CoA:L-serine C-palmitoyltransferase (decarboxylating), encoded by Pc13g10800 or Pc22g04090.
- 3-dehydrosphinganine (C18) + NADPH → sphinganine (C18) + NADP(+) in the cytosol. sphinganine:NADP+ 3-oxidoreductase, encoded by Pc13g08860.
- sphinganine (C18) + NADPH + O2 → phytosphingosine (C18) + NADP(+) in the cytosol. sphingosine hydroxylase/ syringomycin response protein 2, encoded by Pc21g23490.
- heptadecenoyl-CoA + L-serine → 3-dehydrosphinganine (C19:1) + CO2 + CoA in the cytosol. serine C-palmitoyltransferase, encoded by Pc13g10800 or Pc22g04090.
- 3-dehydrosphinganine (C19:1) + NADPH → sphinganine (C19:1) + NADP(+) in the cytosol. sphinganine:NADP+ 3-oxidoreductase, encoded by Pc13g08860.
- CDP-diacylglycerols + L-serine ⇌ CMP + phosphatidylserine in the cytosol. CDP-diacylglycerol:L-serine 3-phosphatidyltransferase, encoded by Pc22g03810.
- phosphatidylserine → CO2 + phosphatidylethanolamines in the cytosol. phosphatidyl-L-serine carboxy-lyase, encoded by Pc16g14710 or Pc13g15440 or Pc21g13070.
- H2O + phosphatidylethanolamines → free fatty acids + L-lysophosphatidylethanolamine in the cytosol. phosphatidylethanolamine 2-acylhydrolase, encoded by Pc20g14260.
- H2O + L-lysophosphatidylethanolamine → free fatty acids + glycerophosphatidylethanolamine in the cytosol. 1-acyl-sn-glycero-3-phosphoethanolamine aldehydohydrolase, encoded by Pc22g23000.
- glycerophosphatidylethanolamine + H2O → ethanolamine + glycerol monophosphate in the cytosol. sn-glycero-3-phosphoethanolamine glycerophosphohydrolase, encoded by Pc22g25010.
- ethanolamine + H2O + O2 → glycolaldehyde + H2O2 + NH3 in the cytosol. ethanolamine oxidase, encoded by Pc21g04560.
- phosphatidylethanolamines + S-adenosyl-L-methionine → phosphatidyl-N-methylethanolamines + S-adenosyl-L-homocysteine in the cytosol. S-adenosyl-L-methionine:phosphatidylethanolamine N-methyltransferase, encoded by Pc21g02080.
- phosphatidyl-N-methylethanolamines + S-adenosyl-L-methionine → phosphatidyl-N-dimethylethanolamine + S-adenosyl-L-homocysteine in the cytosol. S-adenosyl-L-methionine:phosphatidyl-N-methylethanolamine N-methyltransferase, encoded by Pc16g02100.
- phosphatidyl-N-dimethylethanolamine + S-adenosyl-L-methionine → phosphatidylcholines + S-adenosyl-L-homocysteine in the cytosol. S-adenosyl-L-methionine:phosphatidyl-N-dimethylethanolamine N-methyltransferase, encoded by Pc16g02100.
- phosphatidylcholines → 2 free fatty acids + glycerophosphocholine in the cytosol. lysophospholipase/phospholipase B, encoded by Pc18g02900.
- glycerophosphocholine + H2O → choline + glycerol monophosphate in the cytosol. sn-glycero-3-phosphocholine glycerophosphohydrolase, encoded by Pc21g06470.
- phosphatidylcholines → free fatty acids + lysophosphatidylcholine in the cytosol. phospholipase A2/lecithinase a/phosphatidase/phosphatidolipase/phospholipase A, encoded by Pc20g14260.
- lysophosphatidylcholine → free fatty acids + glycerophosphocholine in the cytosol. lysophospholipase/phospholipase B, encoded by Pc18g02900.
- ATP + octadecatrienoate + CoA → AMP + octadecatrienoyl-CoA + diphosphate in the cytosol. long-chain-fatty-acid-CoA ligase, encoded by Pc22g19950 or Pc21g09470 or Pc21g23730.
- ATP + hexadecadienoate + CoA → AMP + hexadecadienoyl-CoA + diphosphate in the cytosol. long-chain-fatty-acid-CoA ligase, encoded by Pc22g19950 or Pc21g09470 or Pc21g23730.
- hexadecenoyl-[acp] + H2O → acyl-carrier protein + hexadecenoate in the cytosol. acyl-ACP-hydrolase, encoded by Pc14g00740 or Pc21g10870.
- ATP + hexadecenoate + CoA → AMP + hexadecenoyl-CoA + diphosphate in the cytosol. long-chain-fatty-acid-CoA ligase, encoded by Pc22g19950 or Pc21g09470 or Pc21g23730.
- ATP + valerate + CoA → AMP + pentanoyl-CoA + diphosphate in the cytosol. long-chain-fatty-acid-CoA ligase, encoded by Pc22g19950 or Pc21g09470 or Pc21g23730.
- pentanoyl-CoA + carnitine ⇌ pentanoylcarnitine + CoA in the cytosol. carnitine O-acetyltransferase, encoded by Pc13g13280.
- pentanoyl-[acp] + malonyl-[acp] → acyl-carrier protein + 3-oxoheptanoyl-[acp] + CO2 in the cytosol. 3-oxoacyl-[acyl-carrier-protein] synthase, encoded by Pc14g00750 or Pc21g10840 or Pc22g09030.
- butyryl-[acp] + H2O → acyl-carrier protein + butyrate in the cytosol. acyl-ACP-hydrolase, encoded by Pc14g00740 or Pc21g10870.
- ATP + butyrate + CoA → AMP + butyryl-CoA + diphosphate in the cytosol. long-chain-fatty-acid-CoA ligase, encoded by Pc22g19950 or Pc21g09470 or Pc21g23730.
- butyryl-CoA + carnitine ⇌ butyrylcarnitine + CoA in the cytosol. carnitine O-acetyltransferase, encoded by Pc13g13280.
- ATP + nonanoate + CoA → AMP + nonanoyl-CoA + diphosphate in the cytosol. long-chain-fatty-acid-CoA ligase, encoded by Pc22g19950 or Pc21g09470 or Pc21g23730.
- nonanoyl-CoA + carnitine ⇌ nonanoylcarnitine + CoA in the cytosol. carnitine O-acetyltransferase, encoded by Pc13g13280.
- nonanoyl-[acp] + malonyl-[acp] → acyl-carrier protein + 3-oxoundecanoyl-[acp] + CO2 in the cytosol. 3-oxoacyl-[acyl-carrier-protein] synthase, encoded by Pc14g00750 or Pc21g10840 or Pc22g09030.
- ATP + undecanoate + CoA → AMP + undecanoyl-CoA + diphosphate in the cytosol. long-chain-fatty-acid-CoA ligase, encoded by Pc22g19950 or Pc21g09470 or Pc21g23730.
- undecanoyl-CoA + carnitine ⇌ undecanoylcarnitine + CoA in the cytosol. carnitine O-acetyltransferase, encoded by Pc13g13280.
- ATP + tridecanoate + CoA → AMP + tridecanoyl-CoA + diphosphate in the cytosol. long-chain-fatty-acid-CoA ligase, encoded by Pc22g19950 or Pc21g09470 or Pc21g23730.
- tridecanoyl-CoA + carnitine ⇌ tridecanoylcarnitine + CoA in the cytosol. carnitine O-acetyltransferase, encoded by Pc13g13280.
- tridecanoyl-[acp] + malonyl-[acp] → acyl-carrier protein + 3-oxopentadecanoyl-[acp] + CO2 in the cytosol. 3-oxoacyl-[acyl-carrier-protein] synthase, encoded by Pc14g00750 or Pc21g10840 or Pc22g09030.
- ATP + heptadecenoate + CoA → AMP + heptadecenoyl-CoA + diphosphate in the cytosol. long-chain-fatty-acid-CoA ligase, encoded by Pc22g19950 or Pc21g09470 or Pc21g23730.
- heptadecanoyl-[acp] + H2O → acyl-carrier protein + heptadecanoate in the cytosol. acyl-ACP-hydrolase, encoded by Pc14g00740 or Pc21g10870.
- ATP + heptadecanoate + CoA → AMP + heptadecanoyl-CoA + diphosphate in the cytosol. long-chain-fatty-acid-CoA ligase, encoded by Pc22g19950 or Pc21g09470 or Pc21g23730.
- heptadecanoyl-CoA + carnitine ⇌ heptadecanoylcarnitine + CoA in the cytosol. carnitine O-acetyltransferase, encoded by Pc13g13280.
- ATP + pentadecanoate + CoA → AMP + pentadecanoyl-CoA + diphosphate in the cytosol. long-chain-fatty-acid-CoA ligase, encoded by Pc22g19950 or Pc21g09470 or Pc21g23730.
- pentadecanoyl-CoA + carnitine ⇌ pentadecanoylcarnitine + CoA in the cytosol. carnitine O-acetyltransferase, encoded by Pc13g13280.
- pentadecanoyl-[acp] + malonyl-[acp] → acyl-carrier protein + 3-oxoheptadecanoyl-[acp] + CO2 in the cytosol. 3-oxoacyl-[acyl-carrier-protein] synthase, encoded by Pc14g00750 or Pc21g10840 or Pc22g09030.
- ATP + hexanoate + CoA → AMP + hexanoyl-CoA + diphosphate in the cytosol. long-chain-fatty-acid-CoA ligase, encoded by Pc22g19950 or Pc21g09470 or Pc21g23730.
- hexanoyl-CoA + carnitine ⇌ hexanoylcarnitine + CoA in the cytosol. carnitine O-acetyltransferase, encoded by Pc13g13280.
- hexanoyl-[acp] + malonyl-[acp] → acyl-carrier protein + 3-oxooctanoyl-[acp] + CO2 in the cytosol. 3-oxoacyl-[acyl-carrier-protein] synthase, encoded by Pc14g00750 or Pc21g10840 or Pc22g09030.
- ATP + octanoate + CoA → AMP + octanoyl-CoA + diphosphate in the cytosol. long-chain-fatty-acid-CoA ligase, encoded by Pc22g19950 or Pc21g09470 or Pc21g23730.
- octanoyl-CoA + carnitine ⇌ octanoylcarnitine + CoA in the cytosol. carnitine O-acetyltransferase, encoded by Pc13g13280.
- decanoyl-[acp] + H2O → acyl-carrier protein + decanoate in the cytosol. acyl-ACP-hydrolase, encoded by Pc14g00740 or Pc21g10870.
- ATP + decanoate + CoA → AMP + decanoyl-CoA + diphosphate in the cytosol. long-chain-fatty-acid-CoA ligase, encoded by Pc22g19950 or Pc21g09470 or Pc21g23730.
- decanoyl-CoA + carnitine ⇌ decanoylcarnitine + CoA in the cytosol. carnitine O-acetyltransferase, encoded by Pc13g13280.
- ATP + laurate + CoA → AMP + lauroyl-CoA + diphosphate in the cytosol. long-chain-fatty-acid-CoA ligase, encoded by Pc22g19950 or Pc21g09470 or Pc21g23730.
- lauroyl-CoA + carnitine ⇌ lauroylcarnitine + CoA in the cytosol. carnitine O-acetyltransferase, encoded by Pc13g13280.
- ATP + palmitate + CoA → AMP + palmitoyl-CoA + diphosphate in the cytosol. long-chain-fatty-acid-CoA ligase, encoded by Pc22g19950 or Pc21g09470 or Pc21g23730.
- palmitoyl-CoA + carnitine ⇌ palmitoylcarnitine + CoA in the cytosol. carnitine O-acetyltransferase, encoded by Pc13g13280.
- palmitoyl-[acp] + malonyl-[acp] → acyl-carrier protein + 3-oxostearoyl-[acp] + CO2 in the cytosol. 3-oxoacyl-[acyl-carrier-protein] synthase, encoded by Pc14g00750 or Pc21g10840 or Pc22g09030.
- palmitoyl-[acp] + NADH + O2 → hexadecenoyl-[acp] + 2 H2O + NAD(+) in the cytosol. stearoyl-CoA 9-desaturase, encoded by Pc20g01400 or Pc13g14370.
- ATP + myristate + CoA → AMP + myristoyl-CoA + diphosphate in the cytosol. long-chain-fatty-acid-CoA ligase, encoded by Pc22g19950 or Pc21g09470 or Pc21g23730.
- myristoyl-CoA + carnitine ⇌ myristoylcarnitine + CoA in the cytosol. carnitine O-acetyltransferase, encoded by Pc13g13280.
- myristoyl-[acp] + malonyl-[acp] → acyl-carrier protein + 3-oxopalmitoyl-[acp] + CO2 in the cytosol. 3-oxoacyl-[acyl-carrier-protein] synthase, encoded by Pc14g00750 or Pc21g10840 or Pc22g09030.
- S-adenosyl-4-methylthio-2-oxobutanoate → 5'-S-methyl-5'-thioadenosine + 2-oxy-but-3-enoate in the cytosol. spontaneous conversion, no gene assigned.
- 5'-S-methyl-5'-thioadenosine + phosphate ⇌ S-methyl-5-thio-D-ribose 1-phosphate + adenine in the cytosol. S-methyl-5'-thioadenosine:phosphate-S-methyl-5-thio-alpha-D-ribosyl-transferase, encoded by Pc12g08930.
- S-methyl-5-thio-D-ribose 1-phosphate → H2O + 5-(methylsulfanyl)-2,3-dioxopentyl phosphate in the cytosol. S-methyl-5-thio-D-ribulose-1-phosphate hydro-lyase, encoded by Pc22g02780.
- H2O + 5-(methylsulfanyl)-2,3-dioxopentyl phosphate → 1,2-dihydroxy-5-(methylthio)pent-1-en-3-one + phosphate in the cytosol. 5-(methylthio)-2,3-dioxopentyl-phosphate phosphohydrolase (isomerizing), no gene assigned.
- 1,2-dihydroxy-5-(methylthio)pent-1-en-3-one + O2 → 4-methylthio-2-oxobutanoate + formate in the cytosol. 1,2-dihydroxy-5-(methylthio)pent-1-en-3-one:oxygen oxidoreductase (formate-forming), encoded by Pc20g12170.
- adenine + 5-phospho-alpha-D-ribose 1-diphosphate → AMP + diphosphate in the cytosol. AMP:diphosphate phospho-D-ribosyltransferase, encoded by Pc21g11750.
- adenine + H2O → hypoxanthine + NH3 in the cytosol. adenine aminohydrolase, encoded by Pc16g10530 or Pc13g10630.
- hypoxanthine + 5-phospho-alpha-D-ribose 1-diphosphate → IMP + diphosphate in the cytosol. IMP:diphosphate phospho-D-ribosyltransferase, encoded by Pc13g05890.
- 5-formamido-1-(5-phospho-D-ribosyl)imidazole-4-carboxamide ⇌ H2O + IMP in the cytosol. IMP 1,2-hydrolase (decyclizing), encoded by Pc22g19100.
- H2O + IMP → inosine + phosphate in the cytosol. Inosine 5'-monophosphate phosphohydrolase, encoded by Pc22g00320.
- S-adenosyl-L-methionine → CO2 + S-adenosylmethioninamine in the cytosol. S-adenosyl-L-methionine carboxy-lyase [(5-deoxy-5-adenosyl)(3-aminopropyl)methylsulfonium-forming], encoded by Pc21g01250.
- S-adenosylmethioninamine + spermidine → 5'-S-methyl-5'-thioadenosine + spermine in the cytosol. S-adenosylmethioninamine:spermidine 3-aminopropyltransferase, encoded by Pc13g12400.
- S-adenosylmethioninamine + putrescine → 5'-S-methyl-5'-thioadenosine + spermidine in the cytosol. S-adenosylmethioninamine:putrescine 3-aminopropyltransferase, encoded by Pc13g12400.
- H2O + O2 + spermidine → trimethylenediamine + 4-aminobutanal + H2O2 in the cytosol. spermidine:(acceptor) oxidoreductase, encoded by Pc21g14310.
- trimethylenediamine + H2O + O2 → 3-aminopropanal + H2O2 + NH3 in the cytosol. primary-amine oxidase, encoded by Pc21g04560.
- uroporphyrinogen III → 4 CO2 + coproporphyrinogen III in the cytosol. uroporphyrinogen-III carboxy-lyase, encoded by Pc16g10100.
- L-arginine + ATP + transfer RNA → L-arginyl-tRNA(Arg) + AMP + diphosphate in the cytosol. L-arginine:tRNA(Arg) ligase (AMP-forming), encoded by Pc12g12720.
- ATP + transfer RNA + L-tryptophan → AMP + diphosphate + L-tryptophanyl-tRNA(Trp) in the mitochondria. L-tryptophan:tRNA(Trp) ligase (AMP-forming), encoded by Pc12g04630.
- ATP + L-isoleucine + transfer RNA → AMP + L-isoleucyl-tRNA(Ile) + diphosphate in the mitochondria. L-isoleucine:tRNA(Ile) ligase (AMP-forming), encoded by Pc21g13710.
- ATP + L-methionine + transfer RNA → AMP + L-methionyl-tRNA(Met) + diphosphate in the mitochondria. L-methionine:tRNAMet ligase (AMP-forming), encoded by Pc13g07310.
- ATP + transfer RNA + L-tyrosine → AMP + diphosphate + L-tyrosyl-tRNA(Tyr) in the mitochondria. L-tyrosine:tRNA(Tyr) ligase (AMP-forming), encoded by Pc13g07980.
- ATP + L-threonine + transfer RNA → AMP + diphosphate + L-threonyl-tRNA(Thr) in the mitochondria. L-threonine:tRNA(Thr) ligase (AMP-forming), encoded by Pc21g23230.
- ATP + L-glutamine + transfer RNA → AMP + L-glutaminyl-tRNA(Gln) + diphosphate in the mitochondria. L-glutamine:tRNA(Gln) ligase (AMP-forming), encoded by Pc13g09720.
- ATP + L-glutamate + transfer RNA → AMP + L-glutamyl-tRNA(Glu) + diphosphate in the mitochondria. L-glutamate:tRNA(Glu) ligase (AMP-forming), encoded by Pc21g01750.
- L-asparagine + ATP + transfer RNA → AMP + L-asparaginyl-tRNA(Asn) + diphosphate in the mitochondria. L-asparagine:tRNA(Asn) ligase (AMP-forming), encoded by Pc12g15910.
- L-aspartate + ATP + transfer RNA → AMP + L-aspartyl-tRNA(Asp) + diphosphate in the mitochondria. L-aspartate:tRNA(Asp) ligase (AMP-forming), encoded by Pc22g21630 or Pc13g08090.
- S-aminomethyldihydrolipoyllysine-[H-protein] + tetrahydrofolate → dihydrolipoyllysine-[H-protein] + 5,10-methylenetetrahydrofolate + NH3 in the mitochondria. S-aminomethyldihydrolipoylprotein:(6S)-tetrahydrofolate aminomethyltransferase (ammonia-forming), encoded by Pc16g07470.
- dihydrolipoyllysine-[H-protein] + NAD(+) → lipoyllysine-[H-protein] + NADH in the mitochondria. dihydrolipoylprotein:NAD+ oxidoreductase, encoded by Pc20g04720.
- glycine + lipoyllysine-[H-protein] → S-aminomethyldihydrolipoyllysine-[H-protein] + CO2 in the mitochondria. glycine:lipoylprotein oxidoreductase (decarboxylating and acceptor-aminomethylating), encoded by Pc14g00390.
- 5,10-methylenetetrahydrofolate + NADPH → 5-methyltetrahydrofolate + NADP(+) in the mitochondria. 5-methyltetrahydrofolate:NADP+ oxidoreductase, encoded by Pc15g00480 or Pc21g15910.
- dihydrofolate + NADPH ⇌ NADP(+) + tetrahydrofolate in the mitochondria. 5,6,7,8-tetrahydrofolate:NADP+ oxidoreductase, encoded by Pc13g03650 or Pc20g03140.
- dihydrofolate + NADP(+) ⇌ folates + NADPH in the mitochondria. 5,6,7,8-tetrahydrofolate:NADP+ oxidoreductase, encoded by Pc13g03650 or Pc20g03140.
- isocitrate + NADP(+) → 2-oxoglutarate + CO2 + NADPH in the mitochondria. isocitrate:NADP+ oxidoreductase (decarboxylating), encoded by Pc20g03610.
- L-glutamate + 3-methyl-2-oxopentanoate ⇌ 2-oxoglutarate + L-isoleucine in the mitochondria. L-isoleucine:2-oxoglutarate aminotransferase, encoded by Pc12g12060 or Pc22g16780 or Pc22g20630 or Pc21g10820 or Pc22g22510.
- H2O + NADP(+) + succinate semialdehyde → NADPH + succinate in the mitochondria. succinate-semialdehyde:NADP+ oxidoreductase, encoded by Pc20g02410 or Pc13g03340 or Pc13g07790.
- NADH + NADP(+) → NADPH + NAD(+) in the mitochondria. NADPH:NAD+ oxidoreductase, encoded by Pc21g18800.
- 3-hydroxypentadecanoyl-CoA + NAD(+) → 3-oxopentadecanoyl-CoA + NADH in the mitochondria. 3-hydroxyacyl-CoA dehydrogenase, encoded by Pc13g06830 or Pc19g00460 or Pc19g00500 or Pc21g05290.
- 3-oxopentadecanoyl-CoA + CoA → acetyl-CoA + tridecanoyl-CoA in the mitochondria. 3-ketoacyl-CoA thiolase, encoded by Pc13g12930 or Pc21g04680.
- tridecanoyl-CoA + FAD → trans-tridec-2-enoyl-CoA + FADH2 in the mitochondria. acyl-CoA dehydrogenase, encoded by Pc12g08530 or Pc14g00140 or Pc21g19000 or Pc20g15640 or Pc22g22700.
- trans-tridec-2-enoyl-CoA + H2O ⇌ 3-hydroxytridecanoyl-CoA in the mitochondria. enoyl-CoA hydratase, encoded by Pc22g21270 or Pc22g20810.
- 3-hydroxytridecanoyl-CoA + NAD(+) → 3-oxotridecanoyl-CoA + NADH in the mitochondria. 3-hydroxyacyl-CoA dehydrogenase, encoded by Pc13g06830 or Pc19g00460 or Pc19g00500 or Pc21g05290.
- 3-oxotridecanoyl-CoA + CoA → acetyl-CoA + undecanoyl-CoA in the mitochondria. 3-ketoacyl-CoA thiolase, encoded by Pc13g12930 or Pc21g04680.
- undecanoyl-CoA + FAD → trans-undec-2-enoyl-CoA + FADH2 in the mitochondria. acyl-CoA dehydrogenase, encoded by Pc12g08530 or Pc14g00140 or Pc21g19000 or Pc20g15640 or Pc22g22700.
- trans-undec-2-enoyl-CoA + H2O ⇌ 3-hydroxyundecanoyl-CoA in the mitochondria. enoyl-CoA hydratase, encoded by Pc22g21270 or Pc22g20810.
- 3-hydroxyundecanoyl-CoA + NAD(+) → 3-oxoundecanoyl-CoA + NADH in the mitochondria. 3-hydroxyacyl-CoA dehydrogenase, encoded by Pc13g06830 or Pc19g00460 or Pc19g00500 or Pc21g05290.
- 3-oxoundecanoyl-CoA + CoA → acetyl-CoA + nonanoyl-CoA in the mitochondria. 3-ketoacyl-CoA thiolase, encoded by Pc13g12930 or Pc21g04680.
- nonanoyl-CoA + FAD → trans-non-2-enoyl-CoA + FADH2 in the mitochondria. acyl-CoA dehydrogenase, encoded by Pc12g08530 or Pc14g00140 or Pc21g19000 or Pc20g15640 or Pc22g22700.
- trans-non-2-enoyl-CoA + H2O ⇌ 3-hydroxynonanoyl-CoA in the mitochondria. enoyl-CoA hydratase, encoded by Pc22g21270 or Pc22g20810.
- 3-hydroxynonanoyl-CoA + NAD(+) → 3-oxononanoyl-CoA + NADH in the mitochondria. 3-hydroxyacyl-CoA dehydrogenase, encoded by Pc13g06830 or Pc19g00460 or Pc19g00500 or Pc21g05290.
- 3-oxononanoyl-CoA + CoA → acetyl-CoA + heptanoyl-CoA in the mitochondria. 3-ketoacyl-CoA thiolase, encoded by Pc13g12930 or Pc21g04680.
- heptanoyl-CoA + carnitine ⇌ heptanoylcarnitine + CoA in the mitochondria. carnitine O-acetyltransferase, encoded by Pc20g15010.
- heptanoyl-CoA + FAD → trans-hept-2-enoyl-CoA + FADH2 in the mitochondria. acyl-CoA dehydrogenase, encoded by Pc12g08530 or Pc14g00140 or Pc21g19000 or Pc20g15640 or Pc22g22700.
- trans-hept-2-enoyl-CoA + H2O ⇌ 3-hydroxyheptanoyl-CoA in the mitochondria. enoyl-CoA hydratase, encoded by Pc22g21270 or Pc22g20810.
- 3-hydroxyheptanoyl-CoA + NAD(+) → 3-oxoheptanoyl-CoA + NADH in the mitochondria. 3-hydroxyacyl-CoA dehydrogenase, encoded by Pc13g06830 or Pc19g00460 or Pc19g00500 or Pc21g05290.
- 3-oxoheptanoyl-CoA + CoA → acetyl-CoA + pentanoyl-CoA in the mitochondria. 3-ketoacyl-CoA thiolase, encoded by Pc13g12930 or Pc21g04680.
- pentanoyl-CoA + carnitine ⇌ pentanoylcarnitine + CoA in the mitochondria. carnitine O-acetyltransferase, encoded by Pc20g15010.
- pentanoyl-CoA + FAD → trans-pent-2-enoyl-CoA + FADH2 in the mitochondria. acyl-CoA dehydrogenase, encoded by Pc12g08530 or Pc14g00140 or Pc21g19000 or Pc20g15640 or Pc22g22700.
- trans-pent-2-enoyl-CoA + H2O ⇌ 3-hydroxypentanoyl-CoA in the mitochondria. enoyl-CoA hydratase, encoded by Pc22g21270 or Pc22g20810.
- 3-hydroxypentanoyl-CoA + NAD(+) → 3-oxopentanoyl-CoA + NADH in the mitochondria. 3-hydroxyacyl-CoA dehydrogenase, encoded by Pc13g06830 or Pc19g00460 or Pc19g00500 or Pc21g05290.
- 3-oxopentanoyl-CoA + CoA → acetyl-CoA + propionyl-CoA in the mitochondria. 3-ketoacyl-CoA thiolase, encoded by Pc13g12930 or Pc21g04680.
- nonanoyl-CoA + carnitine ⇌ nonanoylcarnitine + CoA in the mitochondria. carnitine O-acetyltransferase, encoded by Pc20g15010.
- undecanoyl-CoA + carnitine ⇌ undecanoylcarnitine + CoA in the mitochondria. carnitine O-acetyltransferase, encoded by Pc20g15010.
- tridecanoyl-CoA + carnitine ⇌ tridecanoylcarnitine + CoA in the mitochondria. carnitine O-acetyltransferase, encoded by Pc20g15010.
- formate + NAD(+) → CO2 + NADH in the mitochondria. formate:NAD+ oxidoreductase, encoded by Pc12g04310 or Pc12g04310.
- ethanol + NAD(+) ⇌ acetaldehyde + NADH in the mitochondria. ethanol:NAD+ oxidoreductase, encoded by Pc22g21400.
- acetaldehyde + H2O + NAD(+) → acetate + NADH in the mitochondria. acetaldehyde:NAD+ oxidoreductase, encoded by Pc06g00180 or Pc14g01040 or Pc14g01080 or Pc22g24860.
- 3-hydroxyhexanoyl-CoA + NAD(+) → 3-oxohexanoyl-CoA + NADH in the mitochondria. 3-hydroxyacyl-CoA dehydrogenase, encoded by Pc13g06830 or Pc19g00460 or Pc19g00500 or Pc21g05290.
- 3-oxohexanoyl-CoA + CoA → acetyl-CoA + butyryl-CoA in the mitochondria. 3-ketoacyl-CoA thiolase, encoded by Pc13g12930 or Pc21g04680.
- 3-hydroxyoctanoyl-CoA + NAD(+) → 3-oxooctanoyl-CoA + NADH in the mitochondria. 3-hydroxyacyl-CoA dehydrogenase, encoded by Pc13g06830 or Pc19g00460 or Pc19g00500 or Pc21g05290.
- 3-oxooctanoyl-CoA + CoA → acetyl-CoA + hexanoyl-CoA in the mitochondria. 3-ketoacyl-CoA thiolase, encoded by Pc13g12930 or Pc21g04680.
- hexanoyl-CoA + FAD → trans-hex-2-enoyl-CoA + FADH2 in the mitochondria. acyl-CoA dehydrogenase, encoded by Pc12g08530 or Pc14g00140 or Pc21g19000 or Pc20g15640 or Pc22g22700.
- trans-hex-2-enoyl-CoA + H2O ⇌ 3-hydroxyhexanoyl-CoA in the mitochondria. enoyl-CoA hydratase, encoded by Pc22g21270 or Pc22g20810.
- hexanoyl-CoA + carnitine ⇌ hexanoylcarnitine + CoA in the mitochondria. carnitine O-acetyltransferase, encoded by Pc20g15010.
- trans-4-hydroxy-L-proline + NAD(+) → NADH + L-1-pyrroline-3-hydroxy-5-carboxylate in the mitochondria. delta-1-pyrroline-5-carboxylate dehydrogenase, encoded by Pc12g08900 or Pc13g01370 or Pc21g19920.
- NAD(+) + 2-phenylethanol ⇌ NADH + phenylacetaldehyde in the mitochondria. phenylethylalcohol:NAD+ oxidoreductase, encoded by Pc21g09380.
- homoisocitrate + NAD(+) → 2-oxoadipate + CO2 + NADH in the mitochondria. (1R,2S)-1-hydroxybutane-1,2,4-tricarboxylate:NAD+ oxidoreductase (decarboxylating), encoded by Pc18g05890.
- H2O + lactaldehyde + NAD(+) ⇌ (S)-lactate + NADH in the mitochondria. NAD-dependent aldehyde dehydrogenase, encoded by Pc06g00180 or Pc14g01040 or Pc14g01080 or Pc22g24860.
- 2 ferricytochrome c + (S)-lactate → 2 ferrocytochrome c + pyruvate in the mitochondria. (S)-lactate:ferricytochrome-c 2-oxidoreductase, encoded by Pc12g14280 or Pc12g13290.
- 2-oxobutanoate + pyruvate → acetohydroxybutyrate + CO2 in the mitochondria. pyruvate:2-oxobutanoate acetaldehydetransferase (decarboxylating), encoded by (Pc13g10120 and Pc22g18410) or Pc20g11440 or Pc22g23110.
- acetohydroxybutyrate + NADPH → (R)-3-hydroxy-3-methyl-2-oxopentanoate + NADP(+) in the mitochondria. (S)-2-aceto-2-hydroxybutanoate:NADP+ oxidoreductase (isomerizing), encoded by Pc13g15810.
- (R)-3-hydroxy-3-methyl-2-oxopentanoate + NADPH → (2R,3R)-2,3-dihydroxy-3-methylpentanoate + NADP(+) in the mitochondria. (R)-2,3-dihydroxy-3-methylpentanoate:NADP+ oxidoreductase (isomerizing), encoded by Pc13g15810.
- (2R,3R)-2,3-dihydroxy-3-methylpentanoate → H2O + 3-methyl-2-oxopentanoate in the mitochondria. (R)-2,3-dihydroxy-3-methylpentanoate:NADP+ oxidoreductase (isomerizing), encoded by Pc22g11360 or Pc13g02430 or Pc22g22710.
- (S)-malate + NADP(+) → CO2 + NADPH + pyruvate in the mitochondria. (S)-malate:NADP+ oxidoreductase(oxaloacetate-decarboxylating), encoded by Pc13g04510.
- 3-hydroxypalmitoyl-CoA + NAD(+) → 3-oxopalmitoyl-CoA + NADH in the mitochondria. 3-hydroxyacyl-CoA dehydrogenase, encoded by Pc13g06830 or Pc19g00460 or Pc19g00500 or Pc21g05290.
- 3-oxopalmitoyl-CoA + CoA → acetyl-CoA + myristoyl-CoA in the mitochondria. 3-ketoacyl-CoA thiolase, encoded by Pc13g12930 or Pc21g04680.
- myristoyl-CoA + carnitine ⇌ myristoylcarnitine + CoA in the mitochondria. carnitine O-acetyltransferase, encoded by Pc20g15010.
- myristoyl-CoA + FAD → trans-tetradec-2-enoyl-CoA + FADH2 in the mitochondria. acyl-CoA dehydrogenase, encoded by Pc12g08530 or Pc14g00140 or Pc21g19000 or Pc20g15640 or Pc22g22700.
- trans-tetradec-2-enoyl-CoA + H2O ⇌ 3-hydroxymyristoyl-CoA in the mitochondria. enoyl-CoA hydratase, encoded by Pc22g21270 or Pc22g20810.
- 3-hydroxymyristoyl-CoA + NAD(+) → 3-oxomyristoyl-CoA + NADH in the mitochondria. 3-hydroxyacyl-CoA dehydrogenase, encoded by Pc13g06830 or Pc19g00460 or Pc19g00500 or Pc21g05290.
- 3-oxomyristoyl-CoA + CoA → acetyl-CoA + lauroyl-CoA in the mitochondria. 3-ketoacyl-CoA thiolase, encoded by Pc13g12930 or Pc21g04680.
- lauroyl-CoA + carnitine ⇌ lauroylcarnitine + CoA in the mitochondria. carnitine O-acetyltransferase, encoded by Pc20g15010.
- lauroyl-CoA + FAD → trans-dodec-2-enoyl-CoA + FADH2 in the mitochondria. acyl-CoA dehydrogenase, encoded by Pc12g08530 or Pc14g00140 or Pc21g19000 or Pc20g15640 or Pc22g22700.
- trans-dodec-2-enoyl-CoA + H2O ⇌ 3-hydroxylauroyl-CoA in the mitochondria. enoyl-CoA hydratase, encoded by Pc22g21270 or Pc22g20810.
- 3-hydroxylauroyl-CoA + NAD(+) → 3-oxolauroyl-CoA + NADH in the mitochondria. 3-hydroxyacyl-CoA dehydrogenase, encoded by Pc13g06830 or Pc19g00460 or Pc19g00500 or Pc21g05290.
- 3-oxolauroyl-CoA + CoA → acetyl-CoA + decanoyl-CoA in the mitochondria. 3-ketoacyl-CoA thiolase, encoded by Pc13g12930 or Pc21g04680.
- decanoyl-CoA + carnitine ⇌ decanoylcarnitine + CoA in the mitochondria. carnitine O-acetyltransferase, encoded by Pc20g15010.
- decanoyl-CoA + FAD → trans-dec-2-enoyl-CoA + FADH2 in the mitochondria. acyl-CoA dehydrogenase, encoded by Pc12g08530 or Pc14g00140 or Pc21g19000 or Pc20g15640 or Pc22g22700.
- trans-dec-2-enoyl-CoA + H2O ⇌ 3-hydroxydecanoyl-CoA in the mitochondria. enoyl-CoA hydratase, encoded by Pc22g21270 or Pc22g20810.
- 3-hydroxydecanoyl-CoA + NAD(+) → 3-oxodecanoyl-CoA + NADH in the mitochondria. 3-hydroxyacyl-CoA dehydrogenase, encoded by Pc13g06830 or Pc19g00460 or Pc19g00500 or Pc21g05290.
- 3-oxodecanoyl-CoA + CoA → acetyl-CoA + octanoyl-CoA in the mitochondria. 3-ketoacyl-CoA thiolase, encoded by Pc13g12930 or Pc21g04680.
- octanoyl-CoA + carnitine ⇌ octanoylcarnitine + CoA in the mitochondria. carnitine O-acetyltransferase, encoded by Pc20g15010.
- octanoyl-CoA + FAD → trans-oct-2-enoyl-CoA + FADH2 in the mitochondria. acyl-CoA dehydrogenase, encoded by Pc12g08530 or Pc14g00140 or Pc21g19000 or Pc20g15640 or Pc22g22700.
- trans-oct-2-enoyl-CoA + H2O ⇌ 3-hydroxyoctanoyl-CoA in the mitochondria. enoyl-CoA hydratase, encoded by Pc22g21270 or Pc22g20810.
- 3-hydroxyicosanoyl-CoA + NAD(+) → 3-oxoicosanoyl-CoA + NADH in the mitochondria. 3-hydroxyacyl-CoA dehydrogenase, encoded by Pc13g06830 or Pc19g00460 or Pc19g00500 or Pc21g05290.
- 3-oxoicosanoyl-CoA + CoA → acetyl-CoA + stearoyl-CoA in the mitochondria. 3-ketoacyl-CoA thiolase, encoded by Pc13g12930 or Pc21g04680.
- stearoyl-CoA + FAD → trans-octadec-2-enoyl-CoA + FADH2 in the mitochondria. acyl-CoA dehydrogenase, encoded by Pc12g08530 or Pc14g00140 or Pc21g19000 or Pc20g15640 or Pc22g22700.
- trans-octadec-2-enoyl-CoA + H2O ⇌ 3-hydroxystearoyl-CoA in the mitochondria. enoyl-CoA hydratase, encoded by Pc22g21270 or Pc22g20810.
- 3-hydroxystearoyl-CoA + NAD(+) → 3-oxostearoyl-CoA + NADH in the mitochondria. 3-hydroxyacyl-CoA dehydrogenase, encoded by Pc13g06830 or Pc19g00460 or Pc19g00500 or Pc21g05290.
- 3-oxostearoyl-CoA + CoA → acetyl-CoA + palmitoyl-CoA in the mitochondria. 3-ketoacyl-CoA thiolase, encoded by Pc13g12930 or Pc21g04680.
- palmitoyl-CoA + carnitine ⇌ palmitoylcarnitine + CoA in the mitochondria. carnitine O-acetyltransferase, encoded by Pc20g15010.
- palmitoyl-CoA + FAD → trans-hexadec-2-enoyl-CoA + FADH2 in the mitochondria. acyl-CoA dehydrogenase, encoded by Pc12g08530 or Pc14g00140 or Pc21g19000 or Pc20g15640 or Pc22g22700.
- trans-hexadec-2-enoyl-CoA + H2O ⇌ 3-hydroxypalmitoyl-CoA in the mitochondria. enoyl-CoA hydratase, encoded by Pc22g21270 or Pc22g20810.
- stearoyl-CoA + carnitine ⇌ stearoylcarnitine + CoA in the mitochondria. carnitine O-acetyltransferase, encoded by Pc20g15010.
- isocitrate + NAD(+) → 2-oxoglutarate + CO2 + NADH in the mitochondria. isocitrate:NAD+ oxidoreductase (decarboxylating), encoded by Pc13g11380 and Pc14g01170.
- H2O + NAD(+) + succinate semialdehyde → NADH + succinate in the mitochondria. succinate-semialdehyde:NAD+ oxidoreductase, encoded by Pc20g02410 or Pc13g03340 or Pc13g07790.
- NAD(+) + L-proline → NADH + (S)-1-pyrroline-5-carboxylate in the mitochondria. proline dehydrogenase, encoded by Pc13g01340 or Pc21g19930.
- H2O + (S)-1-pyrroline-5-carboxylate ⇌ L-glutamate 5-semialdehyde in the mitochondria. spontaneous conversion, no gene assigned.
- H2O + lactaldehyde + NAD(+) → (R)-lactate + NADH in the mitochondria. (S)-lactaldehyde:NAD+ oxidoreductase, encoded by Pc06g00180 or Pc14g01040 or Pc14g01080 or Pc22g24860.
- 2 ferricytochrome c + (R)-lactate → 2 ferrocytochrome c + pyruvate in the mitochondria. (R)-lactate:ferricytochrome-c 2-oxidoreductase, encoded by Pc21g11530.
- H2O + NAD(+) → AMP + nicotinamide mononucleotide in the mitochondria. NAD+ phosphohydrolase, encoded by Pc21g16050.
- glycine + H2O + 5,10-methylenetetrahydrofolate ⇌ L-serine + tetrahydrofolate in the mitochondria. 5,10-methylenetetrahydrofolate:glycine hydroxymethyltransferase, encoded by Pc13g05010.
- glycine + succinyl-CoA → 5-aminolevulinate + CO2 + CoA in the mitochondria. succinyl-CoA:glycine C-succinyltransferase (decarboxylating), encoded by Pc22g13500.
- pentadecanoyl-CoA + FAD → trans-pentadec-2-enoyl-CoA + FADH2 in the mitochondria. acyl-CoA dehydrogenase, encoded by Pc12g08530 or Pc14g00140 or Pc21g19000 or Pc20g15640 or Pc22g22700.
- trans-pentadec-2-enoyl-CoA + H2O ⇌ 3-hydroxypentadecanoyl-CoA in the mitochondria. enoyl-CoA hydratase, encoded by Pc22g21270 or Pc22g20810.
- pentadecanoyl-CoA + carnitine ⇌ pentadecanoylcarnitine + CoA in the mitochondria. carnitine O-acetyltransferase, encoded by Pc20g15010.
- H2O + diphosphate → 2 phosphate in the mitochondria. diphosphate phosphohydrolase, encoded by Pc20g07230.
- H2O + diphosphate → 2 phosphate in the cytosol. diphosphate phosphohydrolase, encoded by Pc20g07230.
- 0.5 O2 + ubiquinol → H2O + ubiquinone in the mitochondria. ubiquinol oxidase (mitochondrial alternative oxidase (aox)), encoded by Pc12g10440 or Pc18g06440.
- NADH + ubiquinone → NAD(+) + ubiquinol in the mitochondria. NADH:ubiquinone oxidoreductase, encoded by Pc12g15240 and Pc22g09110 and Pc16g10510 and Pc22g09150 and Pc24g03050 and Pc12g08820 and Pc22g11120 and Pc22g01610 and Pc22g06720 and Pc20g00390 and Pc21g14680 and Pc12g12260 and Pc22g20850.
- 4.14 ATP + 4.14 H2O → 4.14 ADP + 4.14 phosphate in the cytosol. ATP maintenance, no gene assigned.
- ATP + H2O + isopenicillin N → L-2-aminoadipate + AMP + artificial penicillin + diphosphate in the peroxisome. artificial penicillin synthesis, no gene assigned.
- O-acetyl-L-serine + H2S → acetate + L-cysteine in the mitochondria. O3-acetyl-L-serine:hydrogen-sulfide, encoded by Pc20g10940 or Pc21g14890.
- L-cysteine + cysteine-[enzyme] → L-alanine + S-sulfanylcysteine-[enzyme] in the mitochondria. L-cysteine:[ThiI] sulfurtransferase, encoded by Pc13g15700.
- (-)-ureidoglycolate → glyoxylate + urea in the peroxisome. (S)-ureidoglycolate urea-lyase (glyoxylate-forming), encoded by Pc20g09430.
- L-alanine + glyoxylate ⇌ glycine + pyruvate in the peroxisome. L-alanine:glyoxylate aminotransferase, encoded by Pc16g02790.
- (R)-lactate + NAD(+) ⇌ NADH + pyruvate in the peroxisome. (R)-lactate:NAD+ oxidoreductase, encoded by Pc21g23650.
- acetyl-CoA + glyoxylate + H2O → CoA + (S)-malate in the peroxisome. acetyl-CoA:glyoxylate C-acetyltransferase (thioester-hydrolysing, carboxymethyl-forming), encoded by Pc20g13550.
- ATP → diphosphate + 3',5'-cyclic AMP in the cytosol. ATP diphosphate-lyase (cyclizing; 3',5'-cyclic-AMP-forming), encoded by Pc12g11480.
- H2O + 3',5'-cyclic AMP → AMP in the cytosol. adenosine 3',5'-phosphate 5'-nucleotidohydrolase, encoded by Pc16g10380 or Pc16g13410.
- GTP → diphosphate + 3',5'-cyclic GMP in the cytosol. GTP diphosphate-lyase (cyclizing; 3',5'-cyclic-GMP-forming), encoded by Pc12g11480.
- H2O + 3',5'-cyclic GMP → GMP in the cytosol. guanosine 3',5'-cyclic phosphate 5'-nucleotidohydrolase, encoded by Pc16g10380 or Pc16g13410.
- 3-hydroxybutyryl-[acp] ⇌ trans-but-2-enoyl-[acp] + H2O in the cytosol. 3-hydroxypalmitoyl-[acyl-carrier-protein] dehydratase, encoded by Pc14g00740.
- glycolate + NAD(+) → glyoxylate + NADH in the peroxisome. glycolate:NAD+ oxidoreductase, encoded by Pc21g22080.
- glycolate + O2 → glyoxylate + H2O2 in the peroxisome. glycolate:oxygen 2-oxidoreductase, encoded by Pc18g01590.
- isocitrate → glyoxylate + succinate in the peroxisome. isocitrate glyoxylate-lyase (succinate-forming), encoded by Pc22g03660.
- NADPH + L-1-pyrroline-3-hydroxy-5-carboxylate → trans-4-hydroxy-L-proline + NADP(+) in the cytosol. pyrroline-5-carboxylate reductase, encoded by Pc12g13680 or Pc16g08760 or Pc22g23710.
- NADH + L-1-pyrroline-3-hydroxy-5-carboxylate → trans-4-hydroxy-L-proline + NAD(+) in the cytosol. trans-4-hydroxy-L-proline:NAD+ 5-oxidoreductase, encoded by Pc12g13680 or Pc16g08760 or Pc22g23710.
- chitin + H2O → acetate + chitosan in the extracellular. chitin amidohydrolase, encoded by Pc20g02200.
- chitosan + H2O → D-glucosamine in the extracellular. chitosan N-acetylglucosaminohydrolase, encoded by Pc12g07820.
- chitin + H2O → N-acetyl-D-glucosamine in the extracellular. [1,4-(N-Acetyl-beta-D-glucosaminyl)]n glycanohydrolase, encoded by Pc13g00130 or Pc13g09520.
- alpha-L-arabinan + H2O → L-arabinose in the extracellular. alpha-L-arabinan arabinofuranohydrolase, no gene assigned.
- H2O + phenoxymethylpenicillin → phenoxymethylpenicilloic acid in the cytosol. phenoxymethylpenicillin hydrolase, no gene assigned.
- GTP + H2O → 7,8-dihydroneopterin 3'-triphosphate + formate in the cytosol. GTP 7,8-8,9-dihydrolase, encoded by Pc20g04620 or Pc21g16300.
- 7,8-dihydroneopterin 3'-triphosphate → 7,8-dihydroneopterin + 3 phosphate in the cytosol. 2-amino-4-hydroxy-6-(erythro-1,2,3-trihydroxypropyl)dihydropteridine triphosphate phosphohydrolase (alkaline optimum), encoded by Pc22g06490 or Pc18g04190.